heme degradation I in Ectocarpus
Subsystem of phaeogem Ectocarpus sp2 MALE, a genome-scale metabolic model of Ectocarpus. It holds 5 reactions and 21 genes.

1. ORP33 proteins (HEME-OXYGENASE-DECYCLIZING-RXN)
   protoheme + 3 dioxygen + 3 a reduced [NADPH-hemoprotein reductase] + 2 H+ -> (Z,Z)-biliverdin-IX α + Fe2+ + carbon monoxide + 3 an oxidized [NADPH-hemoprotein reductase] + 3 H2O  (cytosol)
   Genes: Ecto_sp2_M_contig2026_5547_1

2. glucuronosyltransferase (RXN-19358)
   UDP-α-D-glucuronate + (Z,Z)-bilirubin-IX α -> UDP + C8-β-glucuronosyl-bilirubin-IX α  (cytosol)
   Genes: (Ecto_sp2_M_contig7188_14192_1 and Ecto_sp2_M_contig720_14212_1 and Ecto_sp2_M_contig28_7650_1 and Ecto_sp2_M_contig7080_14091_1) or (Ecto_sp2_M_contig388_9721_1) or (Ecto_sp2_M_contig2669_7381_1) or (Ecto_sp2_M_contig1103_818_1) or (Ecto_sp2_M_contig4935_11294_1) or (Ecto_sp2_M_contig3808_9596_1) or (Ecto_sp2_M_contig14657_3183_1) or (Ecto_sp2_M_contig12541_1861_1) or (Ecto_sp2_M_contig3615_9269_1) or (Ecto_sp2_M_contig720_14212_1) or (Ecto_sp2_M_contig16523_4091_1) or (Ecto_sp2_M_contig7080_14091_1) or (Ecto_sp2_M_contig28_7650_1) or (Ecto_sp2_M_contig7227_14237_1) or (Ecto_sp2_M_contig3808_9596_1 and Ecto_sp2_M_contig28_7650_1 and Ecto_sp2_M_contig7080_14091_1 and Ecto_sp2_M_contig2669_7381_1 and Ecto_sp2_M_contig7188_14192_1 and Ecto_sp2_M_contig720_14212_1 and Ecto_sp2_M_contig7227_14237_1) or (Ecto_sp2_M_contig2445_6806_1) or (Ecto_sp2_M_contig406_10017_1) or (Ecto_sp2_M_contig5658_12318_1) or (Ecto_sp2_M_contig317_8466_1) or (Ecto_sp2_M_contig7212_14222_1 and Ecto_sp2_M_contig1594_3827_1)

3. glucuronosyltransferase (RXN-19360)
   UDP-α-D-glucuronate + C8-β-glucuronosyl-bilirubin-IX α -> UDP + bis(β-glucosyluronate)bilirubin-IX α  (cytosol)
   Genes: (Ecto_sp2_M_contig2669_7381_1) or (Ecto_sp2_M_contig1103_818_1) or (Ecto_sp2_M_contig7227_14237_1) or (Ecto_sp2_M_contig4935_11294_1) or (Ecto_sp2_M_contig7188_14192_1 and Ecto_sp2_M_contig720_14212_1 and Ecto_sp2_M_contig28_7650_1 and Ecto_sp2_M_contig7080_14091_1) or (Ecto_sp2_M_contig388_9721_1) or (Ecto_sp2_M_contig3808_9596_1) or (Ecto_sp2_M_contig14657_3183_1) or (Ecto_sp2_M_contig12541_1861_1) or (Ecto_sp2_M_contig3615_9269_1) or (Ecto_sp2_M_contig720_14212_1) or (Ecto_sp2_M_contig7080_14091_1) or (Ecto_sp2_M_contig28_7650_1) or (Ecto_sp2_M_contig3808_9596_1 and Ecto_sp2_M_contig28_7650_1 and Ecto_sp2_M_contig7080_14091_1 and Ecto_sp2_M_contig2669_7381_1 and Ecto_sp2_M_contig7188_14192_1 and Ecto_sp2_M_contig720_14212_1 and Ecto_sp2_M_contig7227_14237_1) or (Ecto_sp2_M_contig2445_6806_1) or (Ecto_sp2_M_contig406_10017_1) or (Ecto_sp2_M_contig5658_12318_1) or (Ecto_sp2_M_contig317_8466_1) or (Ecto_sp2_M_contig16523_4091_1) or (Ecto_sp2_M_contig7212_14222_1 and Ecto_sp2_M_contig1594_3827_1)

4. glucuronosyltransferase (RXN-19359)
   UDP-α-D-glucuronate + (Z,Z)-bilirubin-IX α -> C12-β-glucuronosyl-bilirubin-IX α + UDP  (cytosol)
   Genes: (Ecto_sp2_M_contig3808_9596_1 and Ecto_sp2_M_contig28_7650_1 and Ecto_sp2_M_contig7080_14091_1 and Ecto_sp2_M_contig2669_7381_1 and Ecto_sp2_M_contig7188_14192_1 and Ecto_sp2_M_contig720_14212_1 and Ecto_sp2_M_contig7227_14237_1) or (Ecto_sp2_M_contig4935_11294_1) or (Ecto_sp2_M_contig2669_7381_1) or (Ecto_sp2_M_contig1103_818_1) or (Ecto_sp2_M_contig388_9721_1) or (Ecto_sp2_M_contig3808_9596_1) or (Ecto_sp2_M_contig720_14212_1) or (Ecto_sp2_M_contig7080_14091_1) or (Ecto_sp2_M_contig28_7650_1) or (Ecto_sp2_M_contig7227_14237_1) or (Ecto_sp2_M_contig7188_14192_1 and Ecto_sp2_M_contig720_14212_1 and Ecto_sp2_M_contig28_7650_1 and Ecto_sp2_M_contig7080_14091_1) or (Ecto_sp2_M_contig14657_3183_1) or (Ecto_sp2_M_contig12541_1861_1) or (Ecto_sp2_M_contig3615_9269_1) or (Ecto_sp2_M_contig16523_4091_1) or (Ecto_sp2_M_contig2445_6806_1) or (Ecto_sp2_M_contig406_10017_1) or (Ecto_sp2_M_contig5658_12318_1) or (Ecto_sp2_M_contig317_8466_1) or (Ecto_sp2_M_contig7212_14222_1 and Ecto_sp2_M_contig1594_3827_1)

5. glucuronosyltransferase (RXN-19361)
   UDP-α-D-glucuronate + C12-β-glucuronosyl-bilirubin-IX α -> UDP + bis(β-glucosyluronate)bilirubin-IX α  (cytosol)
   Genes: (Ecto_sp2_M_contig3808_9596_1) or (Ecto_sp2_M_contig720_14212_1) or (Ecto_sp2_M_contig2669_7381_1) or (Ecto_sp2_M_contig28_7650_1) or (Ecto_sp2_M_contig7227_14237_1) or (Ecto_sp2_M_contig388_9721_1) or (Ecto_sp2_M_contig4935_11294_1) or (Ecto_sp2_M_contig7080_14091_1) or (Ecto_sp2_M_contig1103_818_1) or (Ecto_sp2_M_contig7188_14192_1 and Ecto_sp2_M_contig720_14212_1 and Ecto_sp2_M_contig28_7650_1 and Ecto_sp2_M_contig7080_14091_1) or (Ecto_sp2_M_contig14657_3183_1) or (Ecto_sp2_M_contig3615_9269_1) or (Ecto_sp2_M_contig2445_6806_1) or (Ecto_sp2_M_contig406_10017_1) or (Ecto_sp2_M_contig5658_12318_1) or (Ecto_sp2_M_contig317_8466_1) or (Ecto_sp2_M_contig16523_4091_1) or (Ecto_sp2_M_contig7212_14222_1 and Ecto_sp2_M_contig1594_3827_1) or (Ecto_sp2_M_contig3808_9596_1 and Ecto_sp2_M_contig28_7650_1 and Ecto_sp2_M_contig7080_14091_1 and Ecto_sp2_M_contig2669_7381_1 and Ecto_sp2_M_contig7188_14192_1 and Ecto_sp2_M_contig720_14212_1 and Ecto_sp2_M_contig7227_14237_1) or (Ecto_sp2_M_contig12541_1861_1)

Genes: Ecto_sp2_M_contig2026_5547_1, Ecto_sp2_M_contig7188_14192_1, Ecto_sp2_M_contig720_14212_1, Ecto_sp2_M_contig28_7650_1, Ecto_sp2_M_contig7080_14091_1, Ecto_sp2_M_contig388_9721_1, Ecto_sp2_M_contig2669_7381_1, Ecto_sp2_M_contig1103_818_1, Ecto_sp2_M_contig4935_11294_1, Ecto_sp2_M_contig3808_9596_1, Ecto_sp2_M_contig14657_3183_1, Ecto_sp2_M_contig12541_1861_1, Ecto_sp2_M_contig3615_9269_1, Ecto_sp2_M_contig16523_4091_1, Ecto_sp2_M_contig7227_14237_1, Ecto_sp2_M_contig2445_6806_1, Ecto_sp2_M_contig406_10017_1, Ecto_sp2_M_contig5658_12318_1, Ecto_sp2_M_contig317_8466_1, Ecto_sp2_M_contig7212_14222_1, Ecto_sp2_M_contig1594_3827_1